Pathway: Sphingolipid metabolism - Salinibacter ruber M8
KEGG pathway srm00600
Organism: Salinibacter ruber M8 (Prokaryotes > Bacteria > Rhodothermota > Salinibacter)
Genes are placed on KEGG's reference pathway by orthology. The organism may not use every step.
Class: Metabolism > Lipid metabolism

Reactions
  Palmitoyl-CoA => 3-Dehydrosphinganine. Palmitoyl-CoA + L-Serine <=> 3-Dehydrosphinganine + CoA + CO2 (R01281, EC 2.3.1.50). Catalysed by serine palmitoyltransferase: bioF (SRM_00597).
  3-Dehydrosphinganine => Oxidized ceramide. 3-Dehydrosphinganine + Acyl-CoA <=> Oxidized ceramide + CoA (R13552, EC 2.3.1.-). Catalysed by bacterial ceramide synthase: SRM_00598.
  Oxidized ceramide <=> Dihydroceramide (R13564, EC 1.-.-.-). Catalysed by ceramide reductase: SRM_01358.
  Gangliotriaosylceramide-II3 sulfate => Lactosylceramide sulfate. Gangliotriaosylceramide-II3 sulfate + H2O <=> Lactosylceramide sulfate + N-Acetyl-D-galactosamine (R12963, EC 3.2.1.52). Catalysed by hexosaminidase: chb (SRM_00445).
  Globoside => alpha-D-Galactosyl-(1->4)-beta-D-galactosyl-(1->4)-beta-D-glucosyl-(1<->1)-ceramide. alpha-D-Galactosyl-(1->4)-beta-D-galactosyl-(1->4)-beta-D-glucosyl-(1<->1)-ceramide + N-Acetyl-D-galactosamine <=> Globoside + H2O (R04184, EC 3.2.1.52). Catalysed by hexosaminidase: chb.
  N-Acetyl-D-galactosaminyl-(N-acetylneuraminyl)-D-galactosyl-D-glucosylceramide => GM3. N-Acetyl-D-galactosaminyl-(N-acetylneuraminyl)-D-galactosyl-D-glucosylceramide + H2O <=> GM3 + N-Acetyl-D-galactosamine (R04586, EC 3.2.1.52). Catalysed by hexosaminidase: chb.
  GA2 => Lactosylceramide. GA2 + H2O <=> Lactosylceramide + N-Acetyl-D-galactosamine (R03492, EC 3.2.1.52). Catalysed by hexosaminidase: chb.
